One subsystem of SRR22360839_bin.3 (ParkinsonLab/Chicken_microbiome), a genome-scale metabolic model of an organism or community that the file does not name: 26 reactions and 1 gene.

reaction | equation | compartment | EC | gene rule | PMID
Glycerol:NAD+ oxidoreductase | NAD + Glycerol <=> H+ + NADH + D-Glyceraldehyde | cytosol | 1.1.1.21, 1.1.1.139 | k141_9767_877_62 | -
Glycerol:NADP+ oxidoreductase | NADP + Glycerol <=> H+ + NADPH + D-Glyceraldehyde | cytosol | 1.1.1.21, 1.1.1.139 | k141_9767_877_62 | -
Xylitol:NADP+ oxidoreductase | NADP + Xylitol <=> H+ + NADPH + Xylose | cytosol | 1.1.1.21, 1.1.1.139 | k141_9767_877_62 | -
L-Arabitol:NAD+ 1-oxidoreductase | NAD + L-Lyxitol <=> H+ + NADH + L-Arabinose | cytosol | 1.1.1.21, 1.1.1.139 | k141_9767_877_62 | -
L-Arabitol:NADP+ 1-oxidoreductase | NADP + L-Lyxitol <=> H+ + NADPH + L-Arabinose | cytosol | 1.1.1.21, 1.1.1.139 | k141_9767_877_62 | -
D-Glucitol:NADP+ 1-oxidoreductase | NADP + Sorbitol <=> H+ + D-Glucose + NADPH | cytosol | 1.1.1.21, 1.1.1.139 | k141_9767_877_62 | -
Propane-1,2-diol:NAD+ 1-oxidoreductase | NADP + 1,2-Propanediol <=> H+ + NADPH + Lactaldehyde | cytosol | 1.1.1.21, 1.1.1.139 | k141_9767_877_62 | -
Lactaldehyde:NAD+ 1-oxidoreductase | NAD + Lactaldehyde <=> H+ + NADH + 2-Oxopropanal | cytosol | 1.1.1.21, 1.1.1.139 | k141_9767_877_62 | -
(R)-Lactaldehyde:NAD+ oxidoreductase | NAD + D-Lactaldehyde <=> H+ + NADH + 2-Oxopropanal | cytosol | 1.1.1.21, 1.1.1.139 | k141_9767_877_62 | -
Lactaldehyde:NAD+ 1-oxidoreductase | NAD + L-Lactaldehyde <=> H+ + NADH + 2-Oxopropanal | cytosol | 1.1.1.21, 1.1.1.139 | k141_9767_877_62 | -
Alditol:NAD+ 1-oxidoreductase | NAD + Alditol <=> H+ + NADH + Aldose | cytosol | 1.1.1.21, 1.1.1.139 | k141_9767_877_62 | -
Alditol:NADP+ 1-oxidoreductase | NADP + Alditol <=> H+ + NADPH + Aldose | cytosol | 1.1.1.21, 1.1.1.139 | k141_9767_877_62 | -
galactitol:NAD+ 1-oxidoreductase | H+ + NADH + Galactose <=> NAD + Dulcose | cytosol | 1.1.1.21, 1.1.1.139 | k141_9767_877_62 | -
galactitol:NADP+ 1-oxidoreductase | H+ + NADPH + Galactose <=> NADP + Dulcose | cytosol | 1.1.1.21, 1.1.1.139 | k141_9767_877_62 | -
galactitol:NAD+ 1-oxidoreductase | H+ + NADH + beta D-Galactose <=> NAD + Dulcose | cytosol | 1.1.1.21, 1.1.1.139 | k141_9767_877_62 | -
galactitol:NAD+ 1-oxidoreductase | H+ + NADH + alpha-D-Galactose <=> NAD + Dulcose | cytosol | 1.1.1.21, 1.1.1.139 | k141_9767_877_62 | -
galactitol:NADP+ 1-oxidoreductase | H+ + NADPH + beta D-Galactose <=> NADP + Dulcose | cytosol | 1.1.1.21, 1.1.1.139 | k141_9767_877_62 | -
galactitol:NADP+ 1-oxidoreductase | H+ + NADPH + alpha-D-Galactose <=> NADP + Dulcose | cytosol | 1.1.1.21, 1.1.1.139 | k141_9767_877_62 | -
xylitol:NADP+ oxidoreductase | NADP + Xylitol <=> H+ + NADPH + alpha-D-Xylose | cytosol | 1.1.1.21, 1.1.1.139 | k141_9767_877_62 | -
xylitol:NADP+ oxidoreductase | NADP + Xylitol <=> H+ + NADPH + beta-D-Xylose | cytosol | 1.1.1.21, 1.1.1.139 | k141_9767_877_62 | -
L-Arabitol:NAD+ 1-oxidoreductase | NAD + L-Lyxitol <=> H+ + NADH + beta-L-Arabinose | cytosol | 1.1.1.21, 1.1.1.139 | k141_9767_877_62 | -
L-Arabitol:NADP+ 1-oxidoreductase | NADP + L-Lyxitol <=> H+ + NADPH + beta-L-Arabinose | cytosol | 1.1.1.21, 1.1.1.139 | k141_9767_877_62 | -
L-Arabitol:NAD+ 1-oxidoreductase | NAD + L-Lyxitol <=> H+ + NADH + alpha-L-Arabinose | cytosol | 1.1.1.21, 1.1.1.139 | k141_9767_877_62 | -
L-Arabitol:NADP+ 1-oxidoreductase | NADP + L-Lyxitol <=> H+ + NADPH + alpha-L-Arabinose | cytosol | 1.1.1.21, 1.1.1.139 | k141_9767_877_62 | -
Propane-1,2-diol:NAD+ 1-oxidoreductase | NADP + (2S)-propane-1,2-diol <=> H+ + NADPH + L-Lactaldehyde | cytosol | 1.1.1.21, 1.1.1.139 | k141_9767_877_62 | -
Propane-1,2-diol:NAD+ 1-oxidoreductase | NADP + (R)-1,2-Propanediol <=> H+ + NADPH + D-Lactaldehyde | cytosol | 1.1.1.21, 1.1.1.139 | k141_9767_877_62 | -

Subsystem: methylglyoxal degradation III